657318.4 (emmamglass/PATHGENN): Butanoate metabolism
Organism: Agathobacter rectalis DSM 17629
5 reactions and 3 genes.
The model file names no subsystems; reactions are grouped by the subsystem or pathway that their identifiers have in BiGG, VMH, KEGG or MetaCyc, so a group may be only a fragment of its pathway.
The model names genes by KEGG entries, such as tvu:AB849_000390. These are probably homologs, not this organism's own genes.

1. (S,S)-Butane-2,3-diol:NAD+ oxidoreductase (rxn01686_c), EC 1.1.1.76
   (S,S)-2,3-Butanediol + NAD <-> NADH + H+ + ACTN  (cytosol)
   Genes: tvu:AB849_000390

2. Acetoin:NAD+ oxidoreductase (rxn01685_c), EC 1.1.1.-, 1.1.1.304, 1.1.1.5
   ACTN + NAD <-> DTYL + NADH + H+  (cytosol)
   Genes: tvu:AB849_000390

3. Butanoyl-Coa:Phosphate Butanoyltransferase (rxn00871_c), EC 2.3.1.19
   Phosphate + Butyryl-CoA <-> Butanoylphosphate + CoA  (cytosol)
   Genes: ddf:DEFDS_1240

4. rxn02527 (rxn02527_c), EC 1.1.1.-
   Butanal + NADH + H+ <-> n-Butanol + NAD  (cytosol)
   Genes: arf:AR1Y2_2497

5. ENZRXN-201-RXN (rxn19673_c), EC 1.1.1.-
   NADPH + H+ + Butanal <-> NADP + n-Butanol  (cytosol)
   Genes: arf:AR1Y2_2497